Ubiquinone and other terpenoid-quinone biosynthesis in Mycobacterium intracellulare ATCC 13950
Subsystem of 487521.10 (emmamglass/ProbioticsAndWomensHealth), a genome-scale metabolic model of Mycobacterium intracellulare ATCC 13950. It holds 27 reactions and 59 genes.
The model file names no subsystems; reactions are grouped by the subsystem or pathway that their identifiers have in BiGG, VMH, KEGG or MetaCyc, so a group may be only a fragment of its pathway.
Identifiers like dma:DMR_39330 are KEGG genes, often of other species, which seem to stand in for this genome's matching genes.

- 2-Octaprenyl-3-methyl-5-hydroxy-6-methoxy-1,4-benzoquinone + S-Adenosyl-L-methionine ⇌ S-Adenosyl-homocysteine + Ubiquinone-8 + 3 H+ in the cytosol. R05614 (EC 2.1.1.64), encoded by dma:DMR_39330 or mtw:CQW49_20520 or byi:BYI23_C011930 or chn:A605_06570 or dfc:DFI_00800 or vbh:CMV30_13695 or ipa:Isop_1577 or blau:DQQ01_10870 or spht:K426_25304 or ccn:H924_05950.
- 2-Octaprenyl-6-hydroxyphenol + S-Adenosyl-L-methionine ⇌ 2-Octaprenyl-6-methoxyphenol + S-Adenosyl-homocysteine + H+ in the cytosol. S-Adenosyl-L-Methionine:3-(All-Trans-Octaprenyl)Benzene-1,2-Diol 2-O-Methyltransferase (EC 2.1.1.222), encoded by dma:DMR_39330 or mtw:CQW49_20520 or byi:BYI23_C011930 or chn:A605_06570 or dfc:DFI_00800 or vbh:CMV30_13695 or ipa:Isop_1577 or blau:DQQ01_10870 or spht:K426_25304 or ccn:H924_05950.
- 3-Polyprenylcatechol + S-Adenosyl-L-methionine ⇌ 2-Polyprenyl-6-methoxyphenol + S-Adenosyl-homocysteine + H+ in the cytosol. S-Adenosyl-L-Methionine:3-Polyprenylcatechol 1-O-Methyltransferase; (EC 2.1.1.-, 2.1.1.222), encoded by dma:DMR_39330 or mtw:CQW49_20520 or byi:BYI23_C011930 or chn:A605_06570 or dfc:DFI_00800 or vbh:CMV30_13695 or ipa:Isop_1577 or blau:DQQ01_10870 or spht:K426_25304 or ccn:H924_05950.
- 2-Polyprenyl-3-methyl-5-hydroxy-6-methoxy-1,4-benzoquinone + S-Adenosyl-L-methionine ⇌ Q + S-Adenosyl-homocysteine in the cytosol. R08781 (EC 2.1.1.114, 2.1.1.64), encoded by dma:DMR_39330 or mtw:CQW49_20520 or byi:BYI23_C011930 or chn:A605_06570 or dfc:DFI_00800 or vbh:CMV30_13695 or ipa:Isop_1577 or blau:DQQ01_10870 or spht:K426_25304 or ccn:H924_05950.
- 2-Polyprenyl-6-methoxy-1,4-benzoquinone + S-Adenosyl-L-methionine ⇌ 2-Polyprenyl-3-methyl-6-methoxy-1,4-benzoquinone + S-Adenosyl-homocysteine + H+ in the cytosol. R08774 (EC 2.1.1.201), encoded by mpg:Theba_0630 or mara:D0851_00540 or mma:MM_2332 or mpa:MAP_3074 or cfl:Cfla_3576 or noz:DMB37_36850 or thef:E1B22_09945 or lxl:KDY119_02668 or noa:BKM31_30200 or mfol:DXT68_13425 or nsl:BOX37_08445 or mit:OCO_44680 or mba:Mbar_A0008 or tth:TT_C1503 or tos:Theos_1987.
- 2dmmq7 + S-Adenosyl-L-methionine ⇌ mql7 + S-Adenosyl-homocysteine + H+ in the cytosol. S-Adenosyl-L-Methione:Demethylmenaquinone Methyltransferase (EC 2.1.1.163), encoded by mpg:Theba_0630 or mara:D0851_00540 or mma:MM_2332 or mpa:MAP_3074 or cfl:Cfla_3576 or noz:DMB37_36850 or thef:E1B22_09945 or lxl:KDY119_02668 or noa:BKM31_30200 or mfol:DXT68_13425 or nsl:BOX37_08445 or mit:OCO_44680 or mba:Mbar_A0008 or tth:TT_C1503 or tos:Theos_1987.
- Demethylmenaquinol + S-Adenosyl-L-methionine ⇌ Menaquinol + S-Adenosyl-homocysteine + H+ in the cytosol. S-adenosyl-L-methione:demethylmenaquinol methyltransferase (EC 2.1.1.163), encoded by mpg:Theba_0630 or mara:D0851_00540 or mma:MM_2332 or mpa:MAP_3074 or cfl:Cfla_3576 or noz:DMB37_36850 or thef:E1B22_09945 or lxl:KDY119_02668 or noa:BKM31_30200 or mfol:DXT68_13425 or nsl:BOX37_08445 or mit:OCO_44680 or mba:Mbar_A0008 or tth:TT_C1503 or tos:Theos_1987.
- NADH + H+ + mql7 ⇌ NAD + Menaquinol in the cytosol. Nadh:Menaquinone Oxidoreductase (EC 1.6.5.2), encoded by dat:HRM2_16600 or pact:CA264_10595 or sro:Sros_2210 or mit:OCO_36680 or mpt:Mpe_A2684.
- L-Tyrosine + 2-Oxoglutarate ⇌ p-hydroxyphenylpyruvate + L-Glutamate in the cytosol. Tyrosine Transaminase (EC 2.6.1.1, 2.6.1.5, 2.6.1.57), encoded by mia:OCU_30190 or mit:OCO_21940 or mia:OCU_02600 or mia:OCU_42880 or dra:DR_0623.
- O2 + p-hydroxyphenylpyruvate → Homogentisate + CO2 in the cytosol. 4-Hydroxyphenylpyruvate-Dioxygenase-Rxn.E (EC 1.13.11.27), encoded by klw:DA718_12045.
- 2-Methyl-6-phytylquinol + S-Adenosyl-L-methionine → 2,3-Dimethyl-5-phytylquinol + S-Adenosyl-homocysteine + H+ in the cytosol. R07501 (EC 2.1.1.-, 2.1.1.295), encoded by tar:TALC_00982.
- 2-Octaprenyl-6-methoxy-1,4-benzoquinone + S-Adenosyl-L-methionine → 2-Octaprenyl-3-methyl-6-methoxy-1,4-benzoquinone + S-Adenosyl-homocysteine + H+ in the cytosol. rxn03397_c (EC 2.1.1.201), encoded by mpg:Theba_0630 or mara:D0851_00540 or mma:MM_2332 or mpa:MAP_3074 or cfl:Cfla_3576 or noz:DMB37_36850 or thef:E1B22_09945 or lxl:KDY119_02668 or noa:BKM31_30200 or mfol:DXT68_13425 or nsl:BOX37_08445 or mit:OCO_44680 or mba:Mbar_A0008 or tth:TT_C1503 or tos:Theos_1987.
- delta-Tocopherol + S-Adenosyl-L-methionine → beta-Tocopherol + S-Adenosyl-homocysteine + H+ in the cytosol. RXN-2562 (EC 2.1.1.95), encoded by cman:A9D14_18045 or rul:UC8_29360 or spht:K426_22279 or moc:BB934_00915 or sphb:EP837_02656 or ery:CP97_05405 or rva:Rvan_2344.
- gamma-Tocopherol + S-Adenosyl-L-methionine → Vitamin E + S-Adenosyl-homocysteine + H+ in the cytosol. S-adenosyl-L-methionine:gamma-tocopherol 5-O-methyltransferase (EC 2.1.1.95), encoded by cman:A9D14_18045 or rul:UC8_29360 or spht:K426_22279 or moc:BB934_00915 or sphb:EP837_02656 or ery:CP97_05405 or rva:Rvan_2344.
- 2-Polyprenylphenol + CO2 ⇌ 4-Hydroxy-3-polyprenylbenzoate + H+ in the cytosol. 4-hydroxy-3-polyprenylbenzoate carboxy-lyase (EC 4.1.1.-), encoded by mid:MIP_05996 or mit:OCO_39810.
- Chorismate ⇌ Isochorismate in the cytosol. Menf (EC 5.4.4.2, 5.4.99.6), encoded by mia:OCU_40140.
- 2-Oxoglutarate + H+ + Isochorismate → CO2 + 2-Succinyl-5-enolpyruvyl-6-hydroxy-3-cyclohexene-1-carboxylate in the cytosol. Sephchc Synthase (EC 2.2.1.9), encoded by mia:OCU_44460.
- 2-Succinyl-5-enolpyruvyl-6-hydroxy-3-cyclohexene-1-carboxylate → SHCHC + Pyruvate in the cytosol. 5-Enolpyruvoyl-6-Hydroxy-2-Succinylcyclohex-3-Ene-1-Carboxylate Pyruvate-Lyase [(1R,6R)-6-Hydroxy-2-Succinylcyclohexa-2,4-Diene-1-Carboxylate-Forming] (EC 4.2.99.20), encoded by plat:C6W10_30425 or sti:Sthe_3023.
- SHCHC → Succinylbenzoate + H2O in the cytosol. (1R,6R)-6-hydroxy-2-succinylcyclohexa-2,4-diene-1-carboxylate hydrolyase (2-succinylbenzoate-forming) (EC 4.2.1.113), encoded by mia:OCU_44480 or mli:MULP_00927.
- Succinylbenzoate + ATP + CoA → Succinylbenzoyl-CoA + PPi + AMP + H+ in the cytosol. O-Succinylbenzoate:CoA ligase (AMP-forming) (EC 6.2.1.26), encoded by mia:OCU_44640.
- H+ + Succinylbenzoyl-CoA ⇌ H2O + 1,4-Dihydroxy-2-naphthoyl-CoA in the cytosol. Naphthoate Synthase (EC 4.1.3.36), encoded by mit:OCO_44830.
- 1,4-Dihydroxy-2-naphthoyl-CoA + H2O → 1-4-Dihydroxy-2-naphthoate + CoA + H+ in the cytosol. 1,4-dihydroxy-2-naphthoyl-CoA hydrolase (EC 3.1.2.28), encoded by mia:OCU_26850 or nod:FOH10_06360.
- Phytyl diphosphate + 1-4-Dihydroxy-2-naphthoate → Demethylphylloquinone + CO2 + PPi + 2 H+ in the cytosol. rxn04673 (EC 2.5.1.-), encoded by mia:OCU_44740.
- Demethylphylloquinone + S-Adenosyl-L-methionine → Vitamin K1 + S-Adenosyl-homocysteine + H+ in the cytosol. rxn04674 (EC 2.1.1.163), encoded by mpg:Theba_0630 or mara:D0851_00540 or mma:MM_2332 or mpa:MAP_3074 or cfl:Cfla_3576 or noz:DMB37_36850 or thef:E1B22_09945 or lxl:KDY119_02668 or noa:BKM31_30200 or mfol:DXT68_13425 or nsl:BOX37_08445 or mit:OCO_44680 or mba:Mbar_A0008 or tth:TT_C1503 or tos:Theos_1987.
- 2-Octaprenylphenol + NADPH + O2 + H+ → 2-Octaprenyl-6-hydroxyphenol + H2O + NADP in the cytosol. rxn03394 (EC 1.14.13.-), encoded by bac:BamMC406_0454.
- NADPH + O2 + H+ + 2-Polyprenylphenol ⇌ H2O + NADP + 3-Polyprenylcatechol in the cytosol. 2-polyprenylphenol,NADPH:oxygen oxidoreductase (6-hydroxylating), encoded by bac:BamMC406_0454.
- 4-Hydroxybenzoyl-CoA + H2O → CoA + H+ + 4-Hydroxybenzoate in the cytosol. 4-Hydroxybenzoyl-CoA hydrolase (EC 3.1.2.23), encoded by mico:GDR74_09785.

Genes: dma:DMR_39330, mtw:CQW49_20520, byi:BYI23_C011930, chn:A605_06570, dfc:DFI_00800, vbh:CMV30_13695, ipa:Isop_1577, blau:DQQ01_10870, spht:K426_25304, ccn:H924_05950, mia:OCU_30190, mit:OCO_21940, mia:OCU_02600, mia:OCU_42880, dra:DR_0623, tar:TALC_00982, mpg:Theba_0630, mara:D0851_00540, mma:MM_2332, mpa:MAP_3074, cfl:Cfla_3576, noz:DMB37_36850, thef:E1B22_09945, lxl:KDY119_02668, noa:BKM31_30200, mfol:DXT68_13425, nsl:BOX37_08445, mit:OCO_44680, mba:Mbar_A0008, tth:TT_C1503, tos:Theos_1987, mia:OCU_26850, nod:FOH10_06360, cman:A9D14_18045, rul:UC8_29360, spht:K426_22279, moc:BB934_00915, sphb:EP837_02656, ery:CP97_05405, rva:Rvan_2344, dat:HRM2_16600, pact:CA264_10595, sro:Sros_2210, mit:OCO_36680, mpt:Mpe_A2684, plat:C6W10_30425, sti:Sthe_3023, mia:OCU_44740, mia:OCU_44480, mli:MULP_00927, mid:MIP_05996, mit:OCO_39810, mia:OCU_44640, mia:OCU_40140, bac:BamMC406_0454, mia:OCU_44460, klw:DA718_12045, mico:GDR74_09785, mit:OCO_44830